Cardiolipin Biosynthesis CL(10:0/15:0/i-22:0/a-25:0) (SMP0178122)

Organism: Homo sapiens
Category: Metabolic

Description:
Cardiolipin (CL) is an important component of the inner mitochondrial membrane where it constitutes about 20% of the total lipid composition. It is essential for the optimal function of numerous enzymes that are involved in mitochondrial energy metabolism (Wikipedia). Cardiolipin biosynthesis occurs mainly in the mitochondria, but there also exists an alternative synthesis route for CDP-diacylglycerol that takes place in the endoplasmic reticulum. This second route may supplement this pathway. All membrane-localized enzymes are coloured dark green in the image. First, dihydroxyacetone phosphate (or glycerone phosphate) from glycolysis is used by the cytosolic enzyme glycerol-3-phosphate dehydrogenase [NAD(+)] to synthesize sn-glycerol 3-phosphate. Second, the mitochondrial outer membrane enzyme glycerol-3-phosphate acyltransferase esterifies an acyl-group to the sn-1 position of sn-glycerol 3-phosphate to form 1-acyl-sn-glycerol 3-phosphate (lysophosphatidic acid or LPA). Third, the enzyme 1-acyl-sn-glycerol-3-phosphate acyltransferase converts LPA into phosphatidic acid (PA or 1,2-diacyl-sn-glycerol 3-phosphate) by esterifying an acyl-group to the sn-2 position of the glycerol backbone. PA is then transferred to the inner mitochondrial membrane to continue cardiolipin synthesis. Fourth, magnesium-dependent phosphatidate cytidylyltransferase catalyzes the conversion of PA into CDP-diacylglycerol. Fifth, CDP-diacylglycerol--glycerol-3-phosphate 3-phosphatidyltransferase synthesizes phosphatidylglycerophosphate (PGP). Sixth, phosphatidylglycerophosphatase and protein-tyrosine phosphatase dephosphorylates PGP to form phosphatidylglycerol (PG). Last, cardiolipin synthase catalyzes the synthesis of cardiolipin by transferring a phosphatidyl group from a second CDP-diacylglycerol to PG. It requires a divalent metal cation cofactor.

References:
PMID 16678169, PMID 21173190, PMID 22409430, PMID 18238778, PMID 16460752, PMID 24549054, PMID 7772607, PMID 14702039, PMID 17974005